. (ModelSEED/MicrobiomeNotebooks): molybdenum cofactor biosynthesis
Organism: Bilophila wadsworthia ATCC 49260
6 reactions and 9 genes.
The model file names no subsystems; reactions are grouped by the subsystem or pathway that their identifiers have in BiGG, VMH, KEGG or MetaCyc, so a group may be only a fragment of its pathway.

- H2O [cytosol] + ATP [cytosol] + Molybdate [extracellular] => ADP [cytosol] + Phosphate [cytosol] + H+ [cytosol] + Molybdate [cytosol]. ATP phosphohydrolase (molybdate-importing) (EC 3.6.3.29, 3.A.1.8.-), encoded by MLHPCA_00205 or MLHPCA_13615.
- H+ + Molybdate + 5'-O-{[({[(5aR,8R,9aR)-2-amino-4-oxo-6-sulfanyl-7-sulfido-3,5,5a,8,9a,10-hexahydro-4H-pyrano[3,2-g]pteridin-8-yl]methoxy}phosphinato)oxy]phosphinato}adenosine => H2O + AMP + Mo-molybdopterin in the cytosol. adenylyl-molybdopterin:molybdate molybdate transferase (AMP-forming) (EC 2.10.1.1), encoded by MLHPCA_02585 or MLHPCA_12405 or MLHPCA_16980 or MLHPCA_18930.
- H2O + (8S)-3',8-cyclo-7,8-dihydroguanosine 5'-triphosphate <=> PPi + 8-amino-2,12,12-trihydroxy-4,4a,5a,6,9,10,11,11a,12,12a-decahydro-[1,3,2]dioxaphosphinino[4',5':5,6]pyrano[3,2-g]pteridine 2-oxide in the cytosol. [c0] (EC 4.6.1.17), encoded by MLHPCA_02125.
- H2O + 8-amino-2,12,12-trihydroxy-4,4a,5a,6,9,10,11,11a,12,12a-decahydro-[1,3,2]dioxaphosphinino[4',5':5,6]pyrano[3,2-g]pteridine 2-oxide + 2 Thiocarboxylated-MPT-synthases <=> 4 H+ + Molybdopterin + 2 C-terminal Gly-Gly residue in the cytosol. [c0] (EC 2.8.1.12), encoded by MLHPCA_01915.
- Molybdopterin + 2 MPT-Synthases [c0] => H2O + 8-amino-2,12,12-trihydroxy-4,4a,5a,6,9,10,11,11a,12,12a-decahydro-[1,3,2]dioxaphosphinino[4',5':5,6]pyrano[3,2-g]pteridine 2-oxide + 2 Thiocarboxylated-MPT-synthases in the cytosol. thiocarboxylated molybdopterin synthase:cyclic pyranopterin monophosphate sulfurtransferase (EC 2.8.1.12), encoded by MLHPCA_01915.
- ATP + Molybdopterin <=> PPi + 5'-O-{[({[(5aR,8R,9aR)-2-amino-4-oxo-6-sulfanyl-7-sulfido-3,5,5a,8,9a,10-hexahydro-4H-pyrano[3,2-g]pteridin-8-yl]methoxy}phosphinato)oxy]phosphinato}adenosine in the cytosol. ATP:molybdopterin adenylyltransferase (EC 2.7.7.75), encoded by MLHPCA_08525.